One subsystem of Gut microbiome atlas model msp_0999, a genome-scale metabolic model of Collinsella stercoris (metagenomic species pangenome msp_0999): 3 reactions.
The model file names no subsystems; reactions are grouped by the subsystem or pathway that their identifiers have in BiGG, VMH, KEGG or MetaCyc, so a group may be only a fragment of its pathway.

1. beta-D-Galactosyl-1,4-beta-D-glucosylceramide galactohydrolase, EC 3.2.1.23
   H2O + LacCer → beta D-Galactose + Glucocerebroside  (cytosol)

2. D-Glucosyl-N-acylsphingosine glucohydrolase, EC 3.2.1.45
   H2O + Glucocerebroside → D-Glucose + Ceramide  (cytosol)

3. beta-D-Galactosyl-1,4-beta-D-glucosylceramide galactohydrolase, EC 3.2.1.23
   H2O + LacCer → Galactose + Glucocerebroside  (cytosol)

Subsystem: Sphingolipid metabolism